# Phenylalanine, tyrosine and tryptophan biosynthesis - Klebsiella pneumoniae 30660/NJST258_1
KEGG pathway kpa00400
Organism: Klebsiella pneumoniae 30660/NJST258_1 (Prokaryotes > Bacteria > Enterobacteria > Klebsiella)
The steps and any description are KEGG's general ones. This genome's genes are matched to them by orthology.
Class: Metabolism > Amino acid metabolism

[Shikimate pathway, phosphoenolpyruvate + erythrose-4P => chorismate (module M00022, complete in this genome)]
Step 1: Phosphoenolpyruvate + D-Erythrose 4-phosphate => 2-Dehydro-3-deoxy-D-arabino-heptonate 7-phosphate. Phosphoenolpyruvate + D-Erythrose 4-phosphate + H2O <=> 2-Dehydro-3-deoxy-D-arabino-heptonate 7-phosphate + Orthophosphate (R01826, EC 2.5.1.54). Catalysed by 3-deoxy-7-phosphoheptulonate synthase: KPNJ1_03826, KPNJ1_01358, KPNJ1_02291.
Step 2: 2-Dehydro-3-deoxy-D-arabino-heptonate 7-phosphate => 3-Dehydroquinate. 2-Dehydro-3-deoxy-D-arabino-heptonate 7-phosphate <=> 3-Dehydroquinate + Orthophosphate (R03083, EC 4.2.3.4). Catalysed by 3-dehydroquinate synthase: KPNJ1_00376.
Step 3: 3-Dehydroquinate <=> 3-Dehydroshikimate. 3-Dehydroquinate <=> 3-Dehydroshikimate + H2O (R03084, EC 4.2.1.10). Catalysed by 3-dehydroquinate dehydratase I: KPNJ1_04665; 3-dehydroquinate dehydratase II: KPNJ1_00495.
Step 4: 3-Dehydroshikimate <=> Shikimate. Shikimate + NADP+ <=> 3-Dehydroshikimate + NADPH + H+ (R02413, EC 1.1.1.25). Catalysed by shikimate dehydrogenase: KPNJ1_00457.
Step 5: Shikimate => Shikimate 3-phosphate. ATP + Shikimate <=> ADP + Shikimate 3-phosphate (R02412, EC 2.7.1.71). Catalysed by shikimate kinase: KPNJ1_04368, KPNJ1_00375.
Step 6: Shikimate 3-phosphate <=> 5-O-(1-Carboxyvinyl)-3-phosphoshikimate. Phosphoenolpyruvate + Shikimate 3-phosphate <=> Orthophosphate + 5-O-(1-Carboxyvinyl)-3-phosphoshikimate (R03460, EC 2.5.1.19). Catalysed by 3-phosphoshikimate 1-carboxyvinyltransferase: KPNJ1_03587.
Step 7: 5-O-(1-Carboxyvinyl)-3-phosphoshikimate => Chorismate. 5-O-(1-Carboxyvinyl)-3-phosphoshikimate <=> Chorismate + Orthophosphate (R01714, EC 4.2.3.5). Catalysed by chorismate synthase: KPNJ1_01619.

[Tryptophan biosynthesis, chorismate => tryptophan (module M00023, complete in this genome)]
Step 1: Chorismate => Anthranilate. Chorismate + Ammonia <=> Anthranilate + Pyruvate + H2O (R00985, EC 4.1.3.27). Catalysed by anthranilate synthase component I: KPNJ1_03244; anthranilate synthase/phosphoribosyltransferase: KPNJ1_03245. Alternatively: Chorismate + L-Glutamine <=> Anthranilate + Pyruvate + L-Glutamate (R00986, EC 4.1.3.27). Catalysed by anthranilate synthase component I: KPNJ1_03244; anthranilate synthase/phosphoribosyltransferase: KPNJ1_03245.
Step 2: Anthranilate <=> N-(5-Phospho-D-ribosyl)anthranilate. N-(5-Phospho-D-ribosyl)anthranilate + Diphosphate <=> Anthranilate + 5-Phospho-alpha-D-ribose 1-diphosphate (R01073, EC 2.4.2.18). Catalysed by anthranilate synthase/phosphoribosyltransferase: KPNJ1_03245.
Step 3: N-(5-Phospho-D-ribosyl)anthranilate <=> 1-(2-Carboxyphenylamino)-1-deoxy-D-ribulose 5-phosphate (R03509, EC 5.3.1.24). Catalysed by indole-3-glycerol phosphate synthase / phosphoribosylanthranilate isomerase: KPNJ1_03246.
Step 4: 1-(2-Carboxyphenylamino)-1-deoxy-D-ribulose 5-phosphate <=> Indoleglycerol phosphate. 1-(2-Carboxyphenylamino)-1-deoxy-D-ribulose 5-phosphate <=> Indoleglycerol phosphate + CO2 + H2O (R03508, EC 4.1.1.48). Catalysed by indole-3-glycerol phosphate synthase / phosphoribosylanthranilate isomerase: KPNJ1_03246.
Step 5: Indoleglycerol phosphate <=> L-Tryptophan. L-Serine + Indoleglycerol phosphate <=> L-Tryptophan + D-Glyceraldehyde 3-phosphate + H2O (R02722, EC 4.2.1.20). Catalysed by tryptophan synthase alpha chain: KPNJ1_03248; tryptophan synthase beta chain: KPNJ1_03247.

[Phenylalanine biosynthesis, chorismate => phenylpyruvate => phenylalanine (module M00024, complete in this genome)]
Step 1: Chorismate <=> Prephenate (R01715, EC 5.4.99.5). Catalysed by chorismate mutase / prephenate dehydratase: KPNJ1_01361; chorismate mutase / prephenate dehydrogenase: KPNJ1_01359.
Step 2: Prephenate => Phenylpyruvate. Prephenate <=> Phenylpyruvate + H2O + CO2 (R01373, EC 4.2.1.51, 4.2.1.91). Catalysed by cyclohexadienyl dehydratase: KPNJ1_01266; chorismate mutase / prephenate dehydratase: KPNJ1_01361.
Step 3: Phenylpyruvate <=> L-Phenylalanine. L-Phenylalanine + 2-Oxoglutarate <=> Phenylpyruvate + L-Glutamate (R00694, EC 2.6.1.1, 2.6.1.57, 2.6.1.9). Catalysed by aspartate aminotransferase: KPNJ1_03568; histidinol-phosphate aminotransferase: KPNJ1_01895; aromatic-amino-acid transaminase: KPNJ1_05149, KPNJ1_03062.

[Tyrosine biosynthesis, chorismate => HPP => tyrosine (module M00025, complete in this genome)]
Step 1: Chorismate <=> Prephenate. Reaction R01715 (KPNJ1_01361, KPNJ1_01359), as in step 1 of module M00024.
Step 2: Prephenate <=> 3-(4-Hydroxyphenyl)pyruvate. Prephenate + NAD+ <=> 3-(4-Hydroxyphenyl)pyruvate + CO2 + NADH + H+ (R01728, EC 1.3.1.12). Catalysed by chorismate mutase / prephenate dehydrogenase: KPNJ1_01359.
Step 3: 3-(4-Hydroxyphenyl)pyruvate <=> L-Tyrosine. L-Tyrosine + 2-Oxoglutarate <=> 3-(4-Hydroxyphenyl)pyruvate + L-Glutamate (R00734, EC 2.6.1.1, 2.6.1.57, 2.6.1.9). Catalysed by aspartate aminotransferase: KPNJ1_03568; histidinol-phosphate aminotransferase: KPNJ1_01895; aromatic-amino-acid transaminase: KPNJ1_05149, KPNJ1_03062.

[Further reactions]
* Prephenate => L-Arogenate. Oxaloacetate + L-Arogenate <=> L-Aspartate + Prephenate (R01731, EC 2.6.1.57). Catalysed by aromatic-amino-acid transaminase: KPNJ1_05149, KPNJ1_03062.
* L-Arogenate => L-Phenylalanine. L-Arogenate <=> L-Phenylalanine + H2O + CO2 (R00691, EC 4.2.1.51, 4.2.1.91). Catalysed by cyclohexadienyl dehydratase: KPNJ1_01266; chorismate mutase / prephenate dehydratase: KPNJ1_01361.
* 3-Dehydroshikimate => 3,4-Dihydroxybenzoate. 3-Dehydroshikimate <=> 3,4-Dihydroxybenzoate + H2O (R01627, EC 4.2.1.118). Catalysed by 3-dehydroshikimate dehydratase: KPNJ1_02333.
* Shikimate <=> 3-Dehydroshikimate. Shikimate + PQQ <=> 3-Dehydroshikimate + PQQH2 (R02415, EC 1.1.5.8). Catalysed by quinate dehydrogenase (quinone): KPNJ1_02519.
* Indoleglycerol phosphate <=> Indole. Indoleglycerol phosphate <=> Indole + D-Glyceraldehyde 3-phosphate (R02340, EC 4.2.1.20). Catalysed by tryptophan synthase alpha chain: KPNJ1_03248; tryptophan synthase beta chain: KPNJ1_03247.
* Indole => L-Tryptophan. L-Serine + Indole <=> L-Tryptophan + H2O (R00674, EC 4.2.1.20). Catalysed by tryptophan synthase alpha chain: KPNJ1_03248; tryptophan synthase beta chain: KPNJ1_03247.
* Quinate <=> 3-Dehydroquinate. Quinate + PQQ <=> PQQH2 + 3-Dehydroquinate (R01873, EC 1.1.5.8). Catalysed by quinate dehydrogenase (quinone): KPNJ1_02519.

[Modules complete in this genome]
* Shikimate pathway, phosphoenolpyruvate + erythrose-4P => chorismate (M00022)
* Tryptophan biosynthesis, chorismate => tryptophan (M00023)
* Phenylalanine biosynthesis, chorismate => phenylpyruvate => phenylalanine (M00024)
* Tyrosine biosynthesis, chorismate => HPP => tyrosine (M00025)
